KBase model GCF_001688625.2: Alanine, aspartate and glutamate metabolism
Organism: Flavonifractor plautii
12 reactions and 19 genes.
The model file names no subsystems; reactions are grouped by the subsystem or pathway that their identifiers have in BiGG, VMH, KEGG or MetaCyc, so a group may be only a fragment of its pathway.

1. L-Aspartate:ammonia ligase (AMP-forming), EC 6.3.1.1, 6.3.5.4
   ATP + NH3 + L-Aspartate -> PPi + AMP + 2 H+ + L-Asparagine  (cytosol)
   Genes: A4U99_RS02890

2. L-Citrulline:L-aspartate ligase (AMP-forming), EC 6.3.4.5
   ATP + L-Aspartate + Citrulline <-> PPi + AMP + 2 H+ + L-Argininosuccinate  (cytosol)
   Genes: A4U99_RS11260

3. 2-(Nomega-L-arginino)succinate arginine-lyase (fumarate-forming), EC 4.3.2.1
   L-Argininosuccinate <-> L-Arginine + Fumarate  (cytosol)
   Genes: A4U99_RS15975 and A4U99_RS11255

4. L-Aspartate ammonia-lyase, EC 3.5.1.38, 4.3.1.1
   L-Aspartate <-> NH3 + Fumarate  (cytosol)
   Genes: A4U99_RS00970

5. L-Alanine:glyoxylate aminotransferase, EC 2.6.1.44
   Pyruvate + Glycine -> L-Alanine + Glyoxalate  (cytosol)

6. L-aspartate:L-glutamine amido-ligase (AMP-forming), EC 6.3.5.4
   H2O + ATP + L-Aspartate + L-Glutamine -> PPi + AMP + L-Glutamate + 2 H+ + L-Asparagine  (cytosol)
   Genes: A4U99_RS11215

7. L-glutamine:D-fructose-6-phosphate isomerase (deaminating), EC 2.6.1.16
   L-Glutamine + D-fructose-6-phosphate <-> L-Glutamate + D-Glucosamine phosphate  (cytosol)
   Genes: A4U99_RS07490

8. L-Glutamate:ammonia ligase (ADP-forming), EC 6.3.1.2
   ATP + NH3 + L-Glutamate -> ADP + Phosphate + L-Glutamine + H+  (cytosol)
   Genes: A4U99_RS11205 and A4U99_RS11365

9. L-Glutamine amidohydrolase, EC 3.5.1.2, 3.5.1.38, 6.3.5.4
   H2O + L-Glutamine -> NH3 + L-Glutamate  (cytosol)
   Genes: A4U99_RS02035

10. L-Glutamate:NADP+ oxidoreductase (deaminating), EC 1.4.1.3, 1.4.1.4
   H2O + NADP + L-Glutamate <-> NADPH + NH3 + 2-Oxoglutarate + H+  (cytosol)
   Genes: A4U99_RS05970

11. L-Aspartate:2-oxoglutarate aminotransferase, EC 2.6.1.1
   2-Oxoglutarate + L-Aspartate <-> L-Glutamate + Oxaloacetate  (cytosol)
   Genes: A4U99_RS02915 and A4U99_RS14140 and A4U99_RS10070 and A4U99_RS09475

12. L-Glutamate:NADP+ oxidoreductase (transaminating), EC 1.4.1.13
   NADP + 2 L-Glutamate <-> NADPH + 2-Oxoglutarate + L-Glutamine + H+  (cytosol)
   Genes: A4U99_RS08765 and A4U99_RS15185 and A4U99_RS11195 and A4U99_RS11190